# De Novo Triacylglycerol Biosynthesis TG(21:0/i-17:0/i-12:0) (PW162708)

Organism: Bos taurus
Category: Metabolic
Propagated by homology from PW036727

## Summary
A triglyceride (TG, triacylglycerol, TAG, or triacylglyceride) is an ester derived from glycerol and three fatty acids. Triglycerides are the main constituents of body fat in humans and other animals, as well as vegetable fat. They are also present in the blood to enable the bidirectional transference of adipose fat and blood glucose from the liver, and are a major component of human skin oils. (Wikipedia) De novo biosynthesis of triglycerides is also known as the phosphatidic acid pathway, and it is mainly associated with the liver and adipose tissue. All membrane-localized enzymes are coloured dark green in the image. First, dihydroxyacetone phosphate (or glycerone phosphate) from glycolysis is used by the cytosolic enzyme glycerol-3-phosphate dehydrogenase [NAD(+)] to synthesize sn-glycerol 3-phosphate. Second, the mitochondrial outer membrane enzyme glycerol-3-phosphate acyltransferase esterifies an acyl-group to the sn-1 position of sn-glycerol 3-phosphate to form 1-acyl-sn-glycerol 3-phosphate (lysophosphatidic acid or LPA). The next three steps are localized to the endoplasmic reticulum membrane. The enzyme 1-acyl-sn-glycerol-3-phosphate acyltransferase converts LPA into phosphatidic acid (1,2-diacyl-sn-glycerol 3-phosphate) by esterifying an acyl-group to the sn-2 position of the glycerol backbone. Next, magnesium-dependent phosphatidate phosphatase catalyzes the conversion of phosphatidic acid into diacylglycerol. Last, the enzyme diacylglycerol O-acyltransferase synthesizes triacylglycerol from diacylglycerol and a fatty acyl-CoA.

## Reactions among these elements
1. Dihydroxyacetone phosphate + NADH => Glycerol 3-phosphate + NAD; enzyme: Glycerol-3-phosphate dehydrogenase [NAD(+)], cytoplasmic (GPD1)
2. Heneicosanoyl-CoA + Glycerol 3-phosphate => Coenzyme A + LysoPA(21:0/0:0); enzyme: Glycerol-3-phosphate acyltransferase (GNPAT)
3. LysoPA(21:0/0:0) + Isoheptadecanoyl-CoA => Coenzyme A + PA(21:0/i-17:0); enzyme: 1-Acyl-sn-glycerol-3-phosphate acyltransferase (AGPAT1)
4. PA(21:0/i-17:0) + Water => DG(21:0/i-17:0/0:0) + Phosphate; enzyme: Phosphatidate phosphatase
5. DG(21:0/i-17:0/0:0) + Isododecanoyl-CoA => TG(21:0/i-17:0/i-12:0) + Coenzyme A; enzyme: Diacylglycerol O-acyltransferase

## Proteins
Glycerol-3-phosphate dehydrogenase [NAD(+)], cytoplasmic (GPD1, Q5EA88)

## Metabolites
Coenzyme A; DG(21:0/i-17:0/0:0); Dihydroxyacetone phosphate; Glycerol 3-phosphate; Heneicosanoyl-CoA; Hydrogen Ion; Isododecanoyl-CoA; Isoheptadecanoyl-CoA; LysoPA(21:0/0:0); NAD; NADH; PA(21:0/i-17:0); Phosphate; TG(21:0/i-17:0/i-12:0); Water